Caffeine metabolism in Bacillus cereus Rock3 29
Subsystem of AGORA2 Bacillus cereus Rock3 29, a genome-scale metabolic model of Bacillus cereus Rock3 29, version 2.01. It holds 4 reactions and 1 gene.

- Water + O2 + Paraxanthine → 1,7-Dimethyluric acid + Hydrogen peroxide in the cytosol. 1,7-dimethylxanthine:oxygen oxidoreductase, encoded by WP_000941742.1.
- 1-Methylxanthine + Water + O2 → 1-Methyluric acid + Hydrogen peroxide in the cytosol. 1-methylxanthine:oxygen oxidoreductase, encoded by WP_000941742.1.
- 3,7-Dimethylxanthine + Water + O2 → 3,7-Dimethyluric acid + Hydrogen peroxide in the cytosol. 3,7-dimethylxanthine:oxygen oxidoreductase, encoded by WP_000941742.1.
- 7-Methylxanthine + Water + O2 → 7-Methyluric acid + Hydrogen peroxide in the cytosol. 7-methylxanthine:oxygen oxidoreductase, encoded by WP_000941742.1.